One subsystem of unknown_taxon_SEED_model (freiburgermsu/CommScores), a genome-scale metabolic model of an organism or community that the file does not name: 8 reactions and 18 genes.
The model file names no subsystems; reactions are grouped by the subsystem or pathway that their identifiers have in BiGG, VMH, KEGG or MetaCyc, so a group may be only a fragment of its pathway.

1. gamma-L-Glutamyl-L-cysteine:glycine ligase (ADP-forming), EC 6.3.2.3
   ATP + Glycine + gamma-Glutamylcysteine → ADP + Phosphate + GSH + H+  (cytosol)
   Genes: RP2_S7_assembly.RAST.CDS.3319 or RP2_S7_assembly.RAST.CDS.3319_mRNA

2. gamma-L-Glutamyl-L-cysteinyl-glycine:spermidine amidase, EC 3.5.1.-, 3.5.1.78
   H2O + Glutathionylspermidine ⇌ GSH + Spermidine  (cytosol)
   Genes: (RP2_S7_assembly.RAST.CDS.3256 or RP2_S7_assembly.RAST.CDS.3256_mRNA) or RP2_S7_assembly.RAST.CDS.3256

3. Glutathione:hydrogen-peroxide oxidoreductase, EC 1.11.1.9
   H2O2 + 2 GSH → 2 H2O + Oxidized glutathione  (cytosol)
   Genes: RP2_S7_assembly.RAST.CDS.1230 or RP2_S7_assembly.RAST.CDS.820

4. glutathione:NADP+ oxidoreductase, EC 1.6.4.2, 1.8.1.7
   NADP + 2 GSH ⇌ NADPH + H+ + Oxidized glutathione  (cytosol)
   Genes: RP2_S7_assembly.RAST.CDS.2854 or RP2_S7_assembly.RAST.CDS.2854_mRNA

5. glutathione gamma glutamylaminopeptidase, EC 2.3.2.2, 3.4.19.13
   H2O + GSH ⇌ L-Glutamate + Cys-Gly  (cytosol)
   Genes: RP2_S7_assembly.RAST.CDS.2931 or RP2_S7_assembly.RAST.CDS.3829

6. L-Glutamate:L-cysteine gamma-ligase (ADP-forming), EC 6.3.2.2
   ATP + L-Glutamate + L-Cysteine → ADP + Phosphate + H+ + gamma-Glutamylcysteine  (cytosol)
   Genes: RP2_S7_assembly.RAST.CDS.4376 or RP2_S7_assembly.RAST.CDS.4376_mRNA

7. L cysteinylglycine dipeptidase, EC 3.4.11.1, 3.4.11.2, 3.4.11.23
   H2O + Cys-Gly ⇌ Glycine + L-Cysteine  (cytosol)
   Genes: (RP2_S7_assembly.RAST.CDS.4569 or RP2_S7_assembly.RAST.CDS.4569_mRNA) or (RP2_S7_assembly.RAST.CDS.4757 or RP2_S7_assembly.RAST.CDS.4757_mRNA) or (RP2_S7_assembly.RAST.CDS.2518 or RP2_S7_assembly.RAST.CDS.2518_mRNA)

8. gamma-L-Glutamyl-L-cysteinyl-glycine:spermidine ligase (ADP-forming), EC 6.3.1.8, 6.3.1.9
   ATP + GSH + Spermidine → ADP + Phosphate + H+ + Glutathionylspermidine  (cytosol)
   Genes: (RP2_S7_assembly.RAST.CDS.3256 or RP2_S7_assembly.RAST.CDS.3256_mRNA) or RP2_S7_assembly.RAST.CDS.3256

Genes: RP2_S7_assembly.RAST.CDS.3319, RP2_S7_assembly.RAST.CDS.3319_mRNA, RP2_S7_assembly.RAST.CDS.4376, RP2_S7_assembly.RAST.CDS.4376_mRNA, RP2_S7_assembly.RAST.CDS.3256, RP2_S7_assembly.RAST.CDS.3256_mRNA, RP2_S7_assembly.RAST.CDS.4569, RP2_S7_assembly.RAST.CDS.4569_mRNA, RP2_S7_assembly.RAST.CDS.4757, RP2_S7_assembly.RAST.CDS.4757_mRNA, RP2_S7_assembly.RAST.CDS.2518, RP2_S7_assembly.RAST.CDS.2518_mRNA, RP2_S7_assembly.RAST.CDS.1230, RP2_S7_assembly.RAST.CDS.820, RP2_S7_assembly.RAST.CDS.2931, RP2_S7_assembly.RAST.CDS.3829, RP2_S7_assembly.RAST.CDS.2854, RP2_S7_assembly.RAST.CDS.2854_mRNA

Subsystem: Glutathione metabolism